A KEGG organism pathway
Organism: Pseudomyxococcus hansupus (Prokaryotes > Bacteria > Myxococcota > Pseudomyxococcus)
Projected from a reference pathway through KEGG orthologs, so not all of it need apply to this organism.
Only part of this genome's gene assignments is listed here. (part 2 of 8)

Reaction sequence 10:
(7) New starting compound: UDP <=> dUDP. dUDP + Thioredoxin disulfide + H2O <=> Thioredoxin + UDP (R02018, EC 1.17.4.1). Catalysed by ribonucleoside-diphosphate reductase alpha chain: A176_001826, A176_004084; ribonucleoside-diphosphate reductase beta chain: A176_001825.
(8) dUDP <=> dUTP. ATP + dUDP <=> ADP + dUTP (R02331, EC 2.7.4.6). Catalysed by nucleoside-diphosphate kinase: A176_003367.

Reaction sequence 11:
(1) GTP <=> Formamidopyrimidine nucleoside triphosphate. GTP + H2O <=> Formamidopyrimidine nucleoside triphosphate (R00428, EC 3.5.4.16). Catalysed by GTP cyclohydrolase IA: A176_004058.
(2) Formamidopyrimidine nucleoside triphosphate <=> 2,5-Diaminopyrimidine nucleoside triphosphate. Formamidopyrimidine nucleoside triphosphate + H2O <=> 2,5-Diaminopyrimidine nucleoside triphosphate + Formate (R05046, EC 3.5.4.16). Catalysed by GTP cyclohydrolase IA: A176_004058.
(3) 2,5-Diaminopyrimidine nucleoside triphosphate <=> 2,5-Diamino-6-(5'-triphosphoryl-3',4'-trihydroxy-2'-oxopentyl)-amino-4-oxopyrimidine (R05048, EC 3.5.4.16). Catalysed by GTP cyclohydrolase IA: A176_004058.
(4) 2,5-Diamino-6-(5'-triphosphoryl-3',4'-trihydroxy-2'-oxopentyl)-amino-4-oxopyrimidine <=> 7,8-Dihydroneopterin 3'-triphosphate. 7,8-Dihydroneopterin 3'-triphosphate + H2O <=> 2,5-Diamino-6-(5'-triphosphoryl-3',4'-trihydroxy-2'-oxopentyl)-amino-4-oxopyrimidine (R04639, EC 3.5.4.16). Catalysed by GTP cyclohydrolase IA: A176_004058.
(5) 7,8-Dihydroneopterin 3'-triphosphate <=> 6-Carboxy-5,6,7,8-tetrahydropterin. 7,8-Dihydroneopterin 3'-triphosphate + H2O <=> 6-Carboxy-5,6,7,8-tetrahydropterin + Acetaldehyde + Triphosphate (R09959, EC 4.1.2.50). Catalysed by 6-pyruvoyltetrahydropterin/6-carboxytetrahydropterin synthase: A176_007686.
(6) 6-Carboxy-5,6,7,8-tetrahydropterin <=> 7-Carboxy-7-carbaguanine. 6-Carboxy-5,6,7,8-tetrahydropterin <=> 7-Carboxy-7-carbaguanine + Ammonia (R10002, EC 4.3.99.3). Catalysed by 7-carboxy-7-deazaguanine synthase: A176_006516.
(7) 7-Carboxy-7-carbaguanine <=> 7-Cyano-7-carbaguanine. 2 ATP + Ammonia + 7-Carboxy-7-carbaguanine <=> 2 AMP + 2 Diphosphate + 7-Cyano-7-carbaguanine (R09978, EC 6.3.4.20). Catalysed by 7-cyano-7-deazaguanine synthase: A176_000469.
(8) 7-Cyano-7-carbaguanine <=> 7-Aminomethyl-7-carbaguanine. 7-Aminomethyl-7-carbaguanine + 2 NADP+ <=> 7-Cyano-7-carbaguanine + 2 NADPH + 2 H+ (R07605, EC 1.7.1.13). Catalysed by 7-cyano-7-deazaguanine reductase: A176_000580.

Reaction sequence 12:
(1) D-Fructose 6-phosphate <=> D-Glucosamine 6-phosphate. L-Glutamine + D-Fructose 6-phosphate <=> L-Glutamate + D-Glucosamine 6-phosphate (R00768, EC 2.6.1.16). Catalysed by glutamine---fructose-6-phosphate transaminase (isomerizing): A176_005616.
(2) D-Glucosamine 6-phosphate <=> alpha-D-Glucosamine 1-phosphate. alpha-D-Glucosamine 1-phosphate <=> D-Glucosamine 6-phosphate (R02060, EC 5.4.2.10). Catalysed by phosphoglucosamine mutase: A176_002551.
(3) alpha-D-Glucosamine 1-phosphate <=> N-Acetyl-alpha-D-glucosamine 1-phosphate. Acetyl-CoA + alpha-D-Glucosamine 1-phosphate <=> CoA + N-Acetyl-alpha-D-glucosamine 1-phosphate (R05332, EC 2.3.1.157). Catalysed by bifunctional UDP-N-acetylglucosamine pyrophosphorylase / glucosamine-1-phosphate N-acetyltransferase: A176_005617.
(4) N-Acetyl-alpha-D-glucosamine 1-phosphate <=> UDP-N-acetyl-alpha-D-glucosamine. UTP + N-Acetyl-alpha-D-glucosamine 1-phosphate <=> Diphosphate + UDP-N-acetyl-alpha-D-glucosamine (R00416, EC 2.7.7.23). Catalysed by bifunctional UDP-N-acetylglucosamine pyrophosphorylase / glucosamine-1-phosphate N-acetyltransferase: A176_005617.
(5) UDP-N-acetyl-alpha-D-glucosamine <=> UDP-N-acetyl-3-(1-carboxyvinyl)-D-glucosamine. Phosphoenolpyruvate + UDP-N-acetyl-alpha-D-glucosamine <=> UDP-N-acetyl-3-(1-carboxyvinyl)-D-glucosamine + Orthophosphate (R00660, EC 2.5.1.7). Catalysed by UDP-N-acetylglucosamine 1-carboxyvinyltransferase: A176_001966.
(6) UDP-N-acetyl-3-(1-carboxyvinyl)-D-glucosamine <=> UDP-N-acetylmuramate. UDP-N-acetylmuramate + NAD+ <=> UDP-N-acetyl-3-(1-carboxyvinyl)-D-glucosamine + NADH + H+ (R03191, EC 1.3.1.98). Catalysed by UDP-N-acetylmuramate dehydrogenase: A176_001319. Alternatively: UDP-N-acetylmuramate + NADP+ <=> UDP-N-acetyl-3-(1-carboxyvinyl)-D-glucosamine + NADPH + H+ (R03192, EC 1.3.1.98). Catalysed by UDP-N-acetylmuramate dehydrogenase: A176_001319.

Reaction sequence 13:
(1) Chorismate <=> Anthranilate. Chorismate + Ammonia <=> Anthranilate + Pyruvate + H2O (R00985, EC 4.1.3.27). Catalysed by anthranilate synthase component I: A176_000818; anthranilate synthase component II: A176_000819. Alternatively: Chorismate + L-Glutamine <=> Anthranilate + Pyruvate + L-Glutamate (R00986, EC 4.1.3.27). Catalysed by anthranilate synthase component I: A176_000818; anthranilate synthase component II: A176_000819.
(2) Anthranilate <=> N-(5-Phospho-D-ribosyl)anthranilate. N-(5-Phospho-D-ribosyl)anthranilate + Diphosphate <=> Anthranilate + 5-Phospho-alpha-D-ribose 1-diphosphate (R01073, EC 2.4.2.18). Catalysed by anthranilate phosphoribosyltransferase: A176_000828.
(3) N-(5-Phospho-D-ribosyl)anthranilate <=> 1-(2-Carboxyphenylamino)-1-deoxy-D-ribulose 5-phosphate (R03509, EC 5.3.1.24). Catalysed by phosphoribosylanthranilate isomerase: A176_000826; phosphoribosyl isomerase A: A176_002674.
(4) 1-(2-Carboxyphenylamino)-1-deoxy-D-ribulose 5-phosphate <=> Indoleglycerol phosphate. 1-(2-Carboxyphenylamino)-1-deoxy-D-ribulose 5-phosphate <=> Indoleglycerol phosphate + CO2 + H2O (R03508, EC 4.1.1.48). Catalysed by indole-3-glycerol phosphate synthase: A176_000827.
(5) Indoleglycerol phosphate <=> L-Tryptophan. L-Serine + Indoleglycerol phosphate <=> L-Tryptophan + D-Glyceraldehyde 3-phosphate + H2O (R02722, EC 4.2.1.20). Catalysed by tryptophan synthase alpha chain: A176_000824; tryptophan synthase beta chain: A176_000825.

Reaction sequence 14:
(1) Acetyl-CoA + Oxaloacetate <=> Citrate. Reaction R00351 (A176_003392), as in step 1 of reaction sequence 2.
(2) Citrate <=> cis-Aconitate. Reaction R01325 (A176_005640), as in step 2 of reaction sequence 2.
(3) cis-Aconitate <=> Isocitrate. Reaction R01900 (A176_005640), as in step 2 of reaction sequence 2.
(4) Isocitrate <=> Glyoxylate. Isocitrate <=> Succinate + Glyoxylate (R00479, EC 4.1.3.1). Catalysed by isocitrate/methylisocitrate lyase: A176_000447.
(5) Acetyl-CoA + Glyoxylate <=> (S)-Malate. (S)-Malate + CoA <=> Acetyl-CoA + H2O + Glyoxylate (R00472, EC 2.3.3.9). Catalysed by malate synthase: A176_000448.
(6) (S)-Malate <=> Oxaloacetate. Reaction R00342 (A176_003373), as in step 10 of reaction sequence 2.

Reaction sequence 15 (genes listed for only part of it):
(1) Geranylgeranyl diphosphate <=> Prephytoene diphosphate. 2 Geranylgeranyl diphosphate <=> Diphosphate + Prephytoene diphosphate (R02065, EC 2.5.1.32). Catalysed by 15-cis-phytoene synthase: A176_006085.
(2) Prephytoene diphosphate <=> 15-cis-Phytoene. Prephytoene diphosphate <=> Diphosphate + 15-cis-Phytoene (R04218, EC 2.5.1.32). Catalysed by 15-cis-phytoene synthase: A176_006085.
(3) 15-cis-Phytoene <=> 15,9'-dicis-Phytofluene. Reaction R09653.
(4) 15,9'-dicis-Phytofluene <=> 9,15,9'-tricis-zeta-Carotene. Reaction R09654.
(5) 9,15,9'-tricis-zeta-Carotene <=> 9,9'-dicis-zeta-Carotene. Reaction R09655.
(6) 9,9'-dicis-zeta-Carotene <=> 7,9,9'-tricis-Neurosporene. Reaction R09656.
(7) 7,9,9'-tricis-Neurosporene <=> 7,9,7',9'-tetracis-Lycopene. Reaction R09658.
(8) 7,9,7',9'-tetracis-Lycopene <=> Lycopene. Reaction R07512.
(9) From the product of step 2: 15-cis-Phytoene <=> all-trans-Phytofluene. 15-cis-Phytoene + Acceptor <=> all-trans-Phytofluene + Reduced acceptor (R09692, EC 1.3.99.28, 1.3.99.29, 1.3.99.31). Catalysed by phytoene desaturase: A176_002843, A176_006086, A176_007612.
(10) all-trans-Phytofluene <=> all-trans-zeta-Carotene. all-trans-Phytofluene + Acceptor <=> all-trans-zeta-Carotene + Reduced acceptor (R04787, EC 1.3.99.28, 1.3.99.29, 1.3.99.31). Catalysed by phytoene desaturase: A176_002843, A176_006086, A176_007612.
(11) all-trans-zeta-Carotene <=> all-trans-Neurosporene. all-trans-zeta-Carotene + Reduced acceptor + Oxygen <=> all-trans-Neurosporene + 2 H2O + Acceptor (R04798, EC 1.3.99.26, 1.3.99.28, 1.3.99.31). Catalysed by phytoene desaturase: A176_002843, A176_006086, A176_007612.
(12) all-trans-Neurosporene <=> Lycopene. all-trans-Neurosporene + Reduced acceptor + Oxygen <=> Lycopene + Acceptor + 2 H2O (R04800, EC 1.3.99.26, 1.3.99.31). Catalysed by phytoene desaturase: A176_002843, A176_006086, A176_007612.

Reaction sequence 16:
(1) D-Glucose 1-phosphate <=> ADP-glucose. ATP + D-Glucose 1-phosphate <=> Diphosphate + ADP-glucose (R00948, EC 2.7.7.27). Catalysed by glucose-1-phosphate adenylyltransferase: A176_005458.
(2) ADP-glucose <=> Amylose. ADP-glucose + Amylose <=> ADP + Amylose (R02421, EC 2.4.1.21). Catalysed by starch synthase: A176_005704.
(3) Amylose <=> Starch (R02110, EC 2.4.1.18). Catalysed by 1,4-alpha-glucan branching enzyme: A176_001552, A176_003257, A176_003465; 1,4-alpha-glucan branching enzyme: A176_004016.
(4) Starch <=> Maltodextrin. Starch + n H2O <=> (n+1) Maltodextrin (R11261, EC 3.2.1.68). Catalysed by isoamylase: A176_001533, A176_005448, A176_006561.
(5) Maltodextrin <=> 1-alpha-D-[(1->4)-alpha-D-Glucosyl](n-1)-alpha-D-glucopyranoside (R01824, EC 5.4.99.15). Catalysed by (1->4)-alpha-D-glucan 1-alpha-D-glucosylmutase: A176_005449.
(6) 1-alpha-D-[(1->4)-alpha-D-Glucosyl](n-1)-alpha-D-glucopyranoside <=> alpha,alpha-Trehalose. 1-alpha-D-[(1->4)-alpha-D-Glucosyl](n-1)-alpha-D-glucopyranoside + H2O <=> alpha,alpha-Trehalose + Maltodextrin (R11256, EC 3.2.1.141). Catalysed by maltooligosyltrehalose trehalohydrolase: A176_006485.

Reaction sequence 17:
(1) UDP <=> dUDP. Reaction R02018 (A176_001826, A176_004084, A176_001825), as in step 7 of reaction sequence 10.
(2) dUDP <=> dUTP. Reaction R02331 (A176_003367), as in step 8 of reaction sequence 10.
(3) dUTP <=> dUMP. dUTP + H2O <=> dUMP + Diphosphate (R02100, EC 3.6.1.23). Catalysed by dUTP diphosphatase: A176_004922.
(4) dUMP <=> dTMP. dUMP + 5,10-Methylenetetrahydrofolate <=> Dihydrofolate + dTMP (R02101, EC 2.1.1.45). Catalysed by thymidylate synthase: A176_000953.
(5) dTMP <=> dTDP. ATP + dTMP <=> ADP + dTDP (R02094, EC 2.7.4.9). Catalysed by dTMP kinase: A176_003518, A176_004455.
(6) dTDP <=> dTTP. ATP + dTDP <=> ADP + dTTP (R02093, EC 2.7.4.6). Catalysed by nucleoside-diphosphate kinase: A176_003367.

Reaction sequence 18:
(1) IMP <=> Xanthosine 5'-phosphate. IMP + NAD+ + H2O <=> Xanthosine 5'-phosphate + NADH + H+ (R01130, EC 1.1.1.205). Catalysed by IMP dehydrogenase: A176_003157.
(2) Xanthosine 5'-phosphate <=> GMP. ATP + Xanthosine 5'-phosphate + Ammonia <=> AMP + Diphosphate + GMP (R01230, EC 6.3.5.2). Catalysed by GMP synthase (glutamine-hydrolysing): A176_001285, A176_003093, A176_003159. Alternatively: ATP + Xanthosine 5'-phosphate + L-Glutamine + H2O <=> AMP + Diphosphate + GMP + L-Glutamate (R01231, EC 6.3.5.2). Catalysed by GMP synthase (glutamine-hydrolysing): A176_001285, A176_003093, A176_003159.
(3) GMP <=> GDP. ATP + GMP <=> ADP + GDP (R00332, EC 2.7.4.8). Catalysed by guanylate kinase: A176_002189.
(4) GDP <=> GTP. ATP + GDP <=> ADP + GTP (R00330, EC 2.7.4.6). Catalysed by nucleoside-diphosphate kinase: A176_003367.

Reaction sequence 19:
(1) UMP <=> UDP. ATP + UMP <=> ADP + UDP (R00158, EC 2.7.4.22). Catalysed by uridylate kinase: A176_001569.
(2) UDP <=> UTP. ATP + UDP <=> ADP + UTP (R00156, EC 2.7.4.6). Catalysed by nucleoside-diphosphate kinase: A176_003367.
(3) UTP <=> CTP. ATP + UTP + Ammonia <=> ADP + Orthophosphate + CTP (R00571, EC 6.3.4.2). Catalysed by CTP synthase: A176_005872. Alternatively: ATP + UTP + L-Glutamine + H2O <=> ADP + Orthophosphate + CTP + L-Glutamate (R00573, EC 6.3.4.2). Catalysed by CTP synthase: A176_005872.
(4) CTP <=> CDP. ATP + CDP <=> ADP + CTP (R00570, EC 2.7.4.6). Catalysed by nucleoside-diphosphate kinase: A176_003367.

Reaction sequence 20:
(1) L-Aspartate <=> Iminoaspartate. L-Aspartate + Oxygen <=> Iminoaspartate + Hydrogen peroxide (R00481, EC 1.4.3.16). Catalysed by L-aspartate oxidase: A176_002270.
(2) Iminoaspartate <=> Quinolinate. Quinolinate + 2 H2O + Orthophosphate <=> Iminoaspartate + Glycerone phosphate (R04292, EC 2.5.1.72). Catalysed by quinolinate synthase: A176_004436.
(3) Quinolinate <=> Nicotinate D-ribonucleotide. Nicotinate D-ribonucleotide + Diphosphate + CO2 <=> Quinolinate + 5-Phospho-alpha-D-ribose 1-diphosphate (R03348, EC 2.4.2.19). Catalysed by nicotinate-nucleotide pyrophosphorylase (carboxylating): A176_002438.
(4) Nicotinate D-ribonucleotide <=> Deamino-NAD+. ATP + Nicotinate D-ribonucleotide <=> Diphosphate + Deamino-NAD+ (R03005, EC 2.7.7.18). Catalysed by nicotinate-nucleotide adenylyltransferase: A176_002723.
(5) Deamino-NAD+ <=> NAD+. ATP + Deamino-NAD+ + L-Glutamine + H2O <=> AMP + Diphosphate + NAD+ + L-Glutamate (R00257, EC 6.3.5.1). Catalysed by NAD+ synthase (glutamine-hydrolysing): A176_007707.

Reaction sequence 21:
(1) L-Valine <=> 3-Methyl-2-oxobutanoic acid. L-Valine + 2-Oxoglutarate <=> 3-Methyl-2-oxobutanoic acid + L-Glutamate (R01214, EC 2.6.1.42). Catalysed by branched-chain amino acid aminotransferase: A176_004023.
(2) 3-Methyl-2-oxobutanoic acid <=> 2-Dehydropantoate. 5,10-Methylenetetrahydrofolate + 3-Methyl-2-oxobutanoic acid + H2O <=> Tetrahydrofolate + 2-Dehydropantoate (R01226, EC 2.1.2.11). Catalysed by 3-methyl-2-oxobutanoate hydroxymethyltransferase: A176_004945.
(3) 2-Dehydropantoate <=> (R)-Pantoate. (R)-Pantoate + NADP+ <=> 2-Dehydropantoate + NADPH + H+ (R02472, EC 1.1.1.169). Catalysed by 2-dehydropantoate 2-reductase: A176_003889.
(4) New starting compound: L-Aspartate <=> beta-Alanine. L-Aspartate <=> beta-Alanine + CO2 (R00489, EC 4.1.1.11). Catalysed by aspartate 1-decarboxylase: A176_007729.
(5) (R)-Pantoate + beta-Alanine <=> Pantothenate. ATP + (R)-Pantoate + beta-Alanine <=> AMP + Diphosphate + Pantothenate (R02473, EC 6.3.2.1). Catalysed by pantoate--beta-alanine ligase: A176_004944.

Reaction sequence 22:
(1) Pantothenate <=> D-4'-Phosphopantothenate. ATP + Pantothenate <=> ADP + D-4'-Phosphopantothenate (R03018, EC 2.7.1.33). Catalysed by type I pantothenate kinase: A176_004722; type III pantothenate kinase: A176_002753.
(2) D-4'-Phosphopantothenate <=> (R)-4'-Phosphopantothenoyl-L-cysteine. CTP + D-4'-Phosphopantothenate + L-Cysteine <=> CMP + Diphosphate + (R)-4'-Phosphopantothenoyl-L-cysteine (R04231, EC 6.3.2.5). Catalysed by phosphopantothenoylcysteine decarboxylase / phosphopantothenate---cysteine ligase: A176_002507.
(3) (R)-4'-Phosphopantothenoyl-L-cysteine <=> Pantetheine 4'-phosphate. (R)-4'-Phosphopantothenoyl-L-cysteine <=> Pantetheine 4'-phosphate + CO2 (R03269, EC 4.1.1.36). Catalysed by phosphopantothenoylcysteine decarboxylase / phosphopantothenate---cysteine ligase: A176_002507.
(4) Pantetheine 4'-phosphate <=> Dephospho-CoA. ATP + Pantetheine 4'-phosphate <=> Diphosphate + Dephospho-CoA (R03035, EC 2.7.7.3). Catalysed by pantetheine-phosphate adenylyltransferase: A176_001554, A176_003561.
(5) Dephospho-CoA <=> CoA. ATP + Dephospho-CoA <=> ADP + CoA (R00130, EC 2.7.1.24). Catalysed by dephospho-CoA kinase: A176_003988.

Reaction sequence 23:
(1) Pimeloyl-[acyl-carrier protein] <=> 8-Amino-7-oxononanoate. Pimeloyl-[acyl-carrier protein] + L-Alanine <=> 8-Amino-7-oxononanoate + Acyl-carrier protein + CO2 (R10124, EC 2.3.1.47). Catalysed by 8-amino-7-oxononanoate synthase: A176_003186, A176_005734.
(2) New starting compound: Pimeloyl-CoA <=> 8-Amino-7-oxononanoate. Pimeloyl-CoA + L-Alanine <=> 8-Amino-7-oxononanoate + CoA + CO2 (R03210, EC 2.3.1.47). Catalysed by 8-amino-7-oxononanoate synthase: A176_003186, A176_005734.
(3) 8-Amino-7-oxononanoate <=> 7,8-Diaminononanoate. S-Adenosyl-L-methionine + 8-Amino-7-oxononanoate <=> S-Adenosyl-4-methylthio-2-oxobutanoate + 7,8-Diaminononanoate (R03231, EC 2.6.1.62). Catalysed by adenosylmethionine---8-amino-7-oxononanoate aminotransferase: A176_006677.
(4) 7,8-Diaminononanoate <=> Dethiobiotin. ATP + 7,8-Diaminononanoate + CO2 <=> ADP + Orthophosphate + Dethiobiotin (R03182, EC 6.3.3.3). Catalysed by dethiobiotin synthetase: A176_005733.
(5) Dethiobiotin <=> Biotin. Dethiobiotin + Sulfur donor + 2 S-Adenosyl-L-methionine + 2 e- + 2 H+ <=> Biotin + 2 L-Methionine + 2 5'-Deoxyadenosine (R01078, EC 2.8.1.6). Catalysed by biotin synthase: A176_005735.

Reaction sequence 24:
(1) GTP <=> (8S)-3',8-Cyclo-7,8-dihydroguanosine 5'-triphosphate. GTP + S-Adenosyl-L-methionine + Reduced acceptor <=> (8S)-3',8-Cyclo-7,8-dihydroguanosine 5'-triphosphate + 5'-Deoxyadenosine + L-Methionine + Acceptor (R09394, EC 4.1.99.22). Catalysed by GTP 3',8-cyclase: A176_002667, A176_006693.
(2) (8S)-3',8-Cyclo-7,8-dihydroguanosine 5'-triphosphate <=> Precursor Z. (8S)-3',8-Cyclo-7,8-dihydroguanosine 5'-triphosphate + H2O <=> Precursor Z + Diphosphate (R11372, EC 4.6.1.17). Catalysed by cyclic pyranopterin monophosphate synthase: A176_005033.
(3) Precursor Z <=> Molybdopterin. Precursor Z + 2 Thiocarboxy-[sulfur-carrier protein] <=> Molybdopterin + 2 Sulfur-carrier protein (R09395, EC 2.8.1.12). Catalysed by MoaE-MoaD fusion protein: A176_004474.
(4) Molybdopterin <=> Adenylated molybdopterin. ATP + Molybdopterin <=> Diphosphate + Adenylated molybdopterin (R09726, EC 2.7.7.75). Catalysed by molybdopterin adenylyltransferase: A176_004266.
(5) Adenylated molybdopterin <=> Molybdoenzyme molybdenum cofactor. Adenylated molybdopterin + Molybdate <=> Molybdoenzyme molybdenum cofactor + AMP + H2O (R09735, EC 2.10.1.1). Catalysed by molybdopterin molybdotransferase: A176_002689, A176_007109.

Reaction sequence 25:
(1) D-Fructose 6-phosphate <=> D-Mannose 6-phosphate. D-Mannose 6-phosphate <=> D-Fructose 6-phosphate (R00772, EC 5.3.1.8). Catalysed by mannose-6-phosphate isomerase: A176_003411.
(2) D-Mannose 6-phosphate <=> D-Mannose 1-phosphate (R01818, EC 5.4.2.8). Catalysed by phosphomannomutase: A176_001195; phosphomannomutase / phosphoglucomutase: A176_000386.
(3) D-Mannose 1-phosphate <=> GDP-mannose. GTP + D-Mannose 1-phosphate <=> Diphosphate + GDP-mannose (R00885, EC 2.7.7.13). Catalysed by mannose-1-phosphate guanylyltransferase: A176_004955; mannose-1-phosphate guanylyltransferase: A176_000383.
(4) GDP-mannose <=> GDP-4-dehydro-6-deoxy-D-mannose. GDP-mannose <=> GDP-4-dehydro-6-deoxy-D-mannose + H2O (R00888, EC 4.2.1.47). Catalysed by GDPmannose 4,6-dehydratase: A176_001584.
(5) GDP-4-dehydro-6-deoxy-D-mannose <=> GDP-4-amino-4,6-dideoxy-alpha-D-mannose. GDP-4-amino-4,6-dideoxy-alpha-D-mannose + 2-Oxoglutarate <=> GDP-4-dehydro-6-deoxy-D-mannose + L-Glutamate (R10460, EC 2.6.1.102). Catalysed by perosamine synthetase: A176_003755.

Reaction sequence 26:
(1) L-Methionine <=> S-Adenosyl-L-methionine. Orthophosphate + Diphosphate + S-Adenosyl-L-methionine <=> ATP + L-Methionine + H2O (R00177, EC 2.5.1.6). Catalysed by S-adenosylmethionine synthetase: A176_000364.
(2) S-Adenosyl-L-methionine <=> S-Adenosyl-L-homocysteine. S-Adenosyl-L-methionine + DNA cytosine <=> S-Adenosyl-L-homocysteine + 5-Methylcytosine in DNA (R04858, EC 2.1.1.37). Catalysed by DNA (cytosine-5)-methyltransferase 1: A176_005275.
(3) S-Adenosyl-L-homocysteine <=> L-Homocysteine. S-Adenosyl-L-homocysteine + H2O <=> Adenosine + L-Homocysteine (R00192, EC 3.13.2.1). Catalysed by adenosylhomocysteinase: A176_000365.
(4) L-Serine + L-Homocysteine <=> L-Cystathionine. L-Serine + L-Homocysteine <=> L-Cystathionine + H2O (R01290, EC 4.2.1.22). Catalysed by cystathionine beta-synthase: A176_004957.

Reaction sequence 27:
(1) IMP <=> N6-(1,2-Dicarboxyethyl)-AMP. GTP + IMP + L-Aspartate <=> GDP + Orthophosphate + N6-(1,2-Dicarboxyethyl)-AMP (R01135, EC 6.3.4.4). Catalysed by adenylosuccinate synthase: A176_004420.
(2) N6-(1,2-Dicarboxyethyl)-AMP <=> AMP. N6-(1,2-Dicarboxyethyl)-AMP <=> Fumarate + AMP (R01083, EC 4.3.2.2). Catalysed by adenylosuccinate lyase: A176_004919.
(3) AMP <=> ADP. ATP + AMP <=> 2 ADP (R00127, EC 2.7.4.3). Catalysed by adenylate kinase: A176_003627.
(4) ADP <=> ATP. ATP + NDP <=> ADP + Nucleoside triphosphate (R00331, EC 2.7.4.6). Catalysed by nucleoside-diphosphate kinase: A176_003367.

Reaction sequence 28:
(1) L-Arginine <=> Agmatine. L-Arginine <=> Agmatine + CO2 (R00566, EC 4.1.1.19). Catalysed by arginine decarboxylase: A176_004284.
(2) Agmatine <=> Putrescine. Agmatine + H2O <=> Putrescine + Urea (R01157, EC 3.5.3.11). Catalysed by agmatinase: A176_002467.
(3) New starting compound: S-Adenosyl-L-methionine <=> S-Adenosylmethioninamine. S-Adenosyl-L-methionine + H+ <=> S-Adenosylmethioninamine + CO2 (R00178, EC 4.1.1.50). Catalysed by S-adenosylmethionine decarboxylase: A176_005782.
(4) S-Adenosylmethioninamine + Putrescine <=> Spermidine. S-Adenosylmethioninamine + Putrescine <=> 5'-Methylthioadenosine + Spermidine (R01920, EC 2.5.1.16). Catalysed by spermidine synthase: A176_000656, A176_001470, A176_001755, A176_005778.

Reaction sequence 29:
(1) D-Ribulose 5-phosphate <=> D-Arabinose 5-phosphate. D-Arabinose 5-phosphate <=> D-Ribulose 5-phosphate (R01530, EC 5.3.1.13). Catalysed by arabinose-5-phosphate isomerase: A176_000973.
(2) D-Arabinose 5-phosphate <=> 3-Deoxy-D-manno-octulosonate 8-phosphate. 3-Deoxy-D-manno-octulosonate 8-phosphate + Orthophosphate <=> Phosphoenolpyruvate + D-Arabinose 5-phosphate + H2O (R03254, EC 2.5.1.55). Catalysed by 2-dehydro-3-deoxyphosphooctonate aldolase (KDO 8-P synthase): A176_005873.
(3) 3-Deoxy-D-manno-octulosonate 8-phosphate <=> 3-Deoxy-D-manno-octulosonate. 3-Deoxy-D-manno-octulosonate 8-phosphate + H2O <=> 3-Deoxy-D-manno-octulosonate + Orthophosphate (R03350, EC 3.1.3.45). Catalysed by 3-deoxy-D-manno-octulosonate 8-phosphate phosphatase (KDO 8-P phosphatase): A176_005874.
(4) 3-Deoxy-D-manno-octulosonate <=> CMP-3-deoxy-D-manno-octulosonate. CTP + 3-Deoxy-D-manno-octulosonate <=> Diphosphate + CMP-3-deoxy-D-manno-octulosonate (R03351, EC 2.7.7.38). Catalysed by 3-deoxy-manno-octulosonate cytidylyltransferase (CMP-KDO synthetase): A176_005867.

Reaction sequence 30:
(1) Tetrahydrofolate <=> 5,10-Methylenetetrahydrofolate. 5,10-Methylenetetrahydrofolate + Glycine + H2O <=> Tetrahydrofolate + L-Serine (R00945, EC 2.1.2.1). Catalysed by glycine hydroxymethyltransferase: A176_002126.
(2) 5,10-Methylenetetrahydrofolate <=> 5,10-Methenyltetrahydrofolate. 5,10-Methylenetetrahydrofolate + NADP+ <=> 5,10-Methenyltetrahydrofolate + NADPH (R01220, EC 1.5.1.5). Catalysed by methylenetetrahydrofolate dehydrogenase (NADP+) / methenyltetrahydrofolate cyclohydrolase: A176_003976, A176_004835.
(3) 5,10-Methenyltetrahydrofolate <=> 10-Formyltetrahydrofolate. 5,10-Methenyltetrahydrofolate + H2O <=> 10-Formyltetrahydrofolate + H+ (R01655, EC 3.5.4.9). Catalysed by methylenetetrahydrofolate dehydrogenase (NADP+) / methenyltetrahydrofolate cyclohydrolase: A176_003976, A176_004835.
(4) 10-Formyltetrahydrofolate <=> Tetrahydrofolate. Tetrahydrofolate + Formate + ATP <=> ADP + Orthophosphate + 10-Formyltetrahydrofolate (R00943, EC 6.3.4.3). Catalysed by formate--tetrahydrofolate ligase: A176_006823.

Reaction sequence 31:
(1) Sulfate <=> Adenylyl sulfate. ATP + Sulfate <=> Diphosphate + Adenylyl sulfate (R00529, EC 2.7.7.4). Catalysed by sulfate adenylyltransferase subunit 1: A176_004709; sulfate adenylyltransferase subunit 2: A176_004708.
(2) Adenylyl sulfate <=> 3'-Phosphoadenylyl sulfate. ATP + Adenylyl sulfate <=> ADP + 3'-Phosphoadenylyl sulfate (R00509, EC 2.7.1.25). Catalysed by adenylylsulfate kinase: A176_002832, A176_003438.
(3) 3'-Phosphoadenylyl sulfate <=> Sulfite. Thioredoxin + 3'-Phosphoadenylyl sulfate <=> Thioredoxin disulfide + Sulfite + Adenosine 3',5'-bisphosphate (R02021, EC 1.8.4.8). Catalysed by phosphoadenosine phosphosulfate reductase: A176_004705.
(4) Sulfite <=> Hydrogen sulfide. Hydrogen sulfide + 3 NADP+ + 3 H2O <=> Sulfite + 3 NADPH + 3 H+ (R00858, EC 1.8.1.2). Catalysed by sulfite reductase (NADPH) flavoprotein alpha-component: A176_004710; sulfite reductase (NADPH) hemoprotein beta-component: A176_004711.

Reaction sequence 32:
(1) Glycine + Lipoylprotein <=> [Protein]-S8-aminomethyldihydrolipoyllysine + CO2 (R03425, EC 1.4.4.2). Catalysed by glycine cleavage system P protein (glycine dehydrogenase): A176_003963.
(2) [Protein]-S8-aminomethyldihydrolipoyllysine + Tetrahydrofolate <=> Dihydrolipoylprotein + 5,10-Methylenetetrahydrofolate + Ammonia (R04125, EC 2.1.2.10). Catalysed by glycine cleavage system T protein (aminomethyltransferase): A176_003965.
(3) Dihydrolipoylprotein <=> Lipoylprotein. Dihydrolipoylprotein + NAD+ <=> Lipoylprotein + NADH + H+ (R03815, EC 1.8.1.4). Catalysed by dihydrolipoyl dehydrogenase: A176_002681.
(4) From the substrate of step 2: Glycine + Tetrahydrofolate <=> Ammonia + 5,10-Methylenetetrahydrofolate. Glycine + Tetrahydrofolate + NAD+ <=> 5,10-Methylenetetrahydrofolate + Ammonia + CO2 + NADH + H+ (R01221, EC 1.4.1.27). Catalysed by glycine cleavage system P protein (glycine dehydrogenase): A176_003963; dihydrolipoyl dehydrogenase: A176_002681; glycine cleavage system T protein (aminomethyltransferase): A176_003965; glycine cleavage system H protein: A176_003964.

Reaction sequence 33 (genes listed for only part of it):
(1) Acetyl-CoA <=> Malonyl-CoA. ATP + Acetyl-CoA + HCO3- <=> ADP + Orthophosphate + Malonyl-CoA (R00742, EC 6.4.1.2). Catalysed by acetyl-CoA carboxylase, biotin carboxylase subunit: A176_001142, A176_001327, A176_005855; acetyl-CoA carboxylase carboxyl transferase subunit alpha: A176_002869; acetyl-CoA carboxylase carboxyl transferase subunit beta: A176_004324; acetyl-CoA carboxylase biotin carboxyl carrier protein: A176_001141, A176_001328.
(2) Malonyl-CoA <=> Malonyl-[acyl-carrier protein]. Malonyl-CoA + Acyl-carrier protein <=> CoA + Malonyl-[acyl-carrier protein] (R01626, EC 2.3.1.39). Catalysed by [acyl-carrier-protein] S-malonyltransferase: A176_002121.
(3) From the substrate of step 1: Acetyl-CoA <=> Acetyl-[acyl-carrier protein]. Reaction R01624.
(4) Acetyl-[acyl-carrier protein] + Malonyl-[acyl-carrier protein] <=> Acetoacetyl-[acp]. Acetyl-[acyl-carrier protein] + Malonyl-[acyl-carrier protein] <=> Acetoacetyl-[acp] + CO2 + Acyl-carrier protein (R04355, EC 2.3.1.179, 2.3.1.41). Catalysed by 3-oxoacyl-[acyl-carrier-protein] synthase I: A176_001625, A176_004149, A176_007271, A176_007403; 3-oxoacyl-[acyl-carrier-protein] synthase II: A176_000488, A176_000489, A176_000493, A176_000494, A176_001035, A176_001932, A176_002124, A176_002588, A176_004236.
  Alternative to steps 3-4: Acetyl-CoA + Malonyl-[acyl-carrier protein] <=> Acetoacetyl-[acp]. Acetyl-CoA + Malonyl-[acyl-carrier protein] <=> Acetoacetyl-[acp] + CoA + CO2 (R10707, EC 2.3.1.180). Catalysed by 3-oxoacyl-[acyl-carrier-protein] synthase III: A176_001701, A176_006140, A176_006779, A176_007174, A176_007298.

Reaction sequence 34:
(1) D-Glucose 1-phosphate <=> dTDP-glucose. dTTP + D-Glucose 1-phosphate <=> Diphosphate + dTDP-glucose (R02328, EC 2.7.7.24). Catalysed by glucose-1-phosphate thymidylyltransferase: A176_002286.
(2) dTDP-glucose <=> dTDP-4-oxo-6-deoxy-D-glucose. dTDP-glucose <=> dTDP-4-oxo-6-deoxy-D-glucose + H2O (R06513, EC 4.2.1.46). Catalysed by dTDP-glucose 4,6-dehydratase: A176_002284, A176_003408.
(3) dTDP-4-oxo-6-deoxy-D-glucose <=> dTDP-4-dehydro-beta-L-rhamnose (R06514, EC 5.1.3.13). Catalysed by dTDP-4-dehydrorhamnose 3,5-epimerase: A176_002287.
(4) dTDP-4-dehydro-beta-L-rhamnose <=> dTDP-L-rhamnose. dTDP-L-rhamnose + NADP+ <=> dTDP-4-dehydro-beta-L-rhamnose + NADPH + H+ (R02777, EC 1.1.1.133). Catalysed by dTDP-4-dehydrorhamnose reductase: A176_002285.

Reaction sequence 35:
(1) Octanoyl-[acp] <=> [Lipoyl-carrier protein E2]-N6-octanoyl-L-lysine. Octanoyl-[acp] + Lipoyl-carrier protein E2 <=> [Lipoyl-carrier protein E2]-N6-octanoyl-L-lysine + Acyl-carrier protein (R12427, EC 2.3.1.181). Catalysed by lipoyl(octanoyl) transferase: A176_002686.
(2) [Lipoyl-carrier protein E2]-N6-octanoyl-L-lysine <=> Enzyme N6-(dihydrolipoyl)lysine. [Lipoyl-carrier protein E2]-N6-octanoyl-L-lysine + [Fe-S] cluster scaffold protein carrying a [4Fe-4S]2+ cluster + 2 S-Adenosyl-L-methionine + 2 Reduced [2Fe-2S] ferredoxin + 8 H+ <=> Enzyme N6-(dihydrolipoyl)lysine + [Fe-S] cluster scaffold protein + 2 Hydrogen sulfide + 4 Fe2+ + 2 L-Methionine + 2 5'-Deoxyadenosine + 2 Oxidized [2Fe-2S] ferredoxin (R12423, EC 2.8.1.8). Catalysed by lipoyl synthase: A176_002683.
(3) From the substrate of step 1: Octanoyl-[acp] <=> [Glycine cleavage system H]-N6-octanoyl-L-lysine. Octanoyl-[acp] + Glycine cleavage system H <=> [Glycine cleavage system H]-N6-octanoyl-L-lysine + Acyl-carrier protein (R12428, EC 2.3.1.181). Catalysed by lipoyl(octanoyl) transferase: A176_002686.
(4) [Glycine cleavage system H]-N6-octanoyl-L-lysine <=> Dihydrolipoylprotein. [Glycine cleavage system H]-N6-octanoyl-L-lysine + [Fe-S] cluster scaffold protein carrying a [4Fe-4S]2+ cluster + 2 S-Adenosyl-L-methionine + 2 Reduced [2Fe-2S] ferredoxin + 8 H+ <=> Dihydrolipoylprotein + [Fe-S] cluster scaffold protein + 2 Hydrogen sulfide + 4 Fe2+ + 2 L-Methionine + 2 5'-Deoxyadenosine + 2 Oxidized [2Fe-2S] ferredoxin (R12424, EC 2.8.1.8). Catalysed by lipoyl synthase: A176_002683.

Reaction sequence 36:
(1) 3-Phospho-D-glycerate <=> 3-Phosphonooxypyruvate. 3-Phospho-D-glycerate + NAD+ <=> 3-Phosphonooxypyruvate + NADH + H+ (R01513, EC 1.1.1.95). Catalysed by D-3-phosphoglycerate dehydrogenase / 2-oxoglutarate reductase: A176_000545.
(2) 3-Phosphonooxypyruvate <=> O-Phospho-L-serine. O-Phospho-L-serine + 2-Oxoglutarate <=> 3-Phosphonooxypyruvate + L-Glutamate (R04173, EC 2.6.1.52). Catalysed by phosphoserine aminotransferase: A176_001944.
(3) O-Phospho-L-serine <=> L-Serine. O-Phospho-L-serine + H2O <=> L-Serine + Orthophosphate (R00582, EC 3.1.3.3). Catalysed by phosphoserine phosphatase: A176_005879.

Reaction sequence 37:
(1) Dimethylallyl diphosphate + Isopentenyl diphosphate <=> Geranyl diphosphate. Dimethylallyl diphosphate + Isopentenyl diphosphate <=> Diphosphate + Geranyl diphosphate (R01658, EC 2.5.1.1). Catalysed by geranylgeranyl diphosphate synthase, type I: A176_006087; geranylgeranyl diphosphate synthase, type II: A176_001358, A176_002254.
(2) Geranyl diphosphate + Isopentenyl diphosphate <=> trans,trans-Farnesyl diphosphate. Geranyl diphosphate + Isopentenyl diphosphate <=> Diphosphate + trans,trans-Farnesyl diphosphate (R02003, EC 2.5.1.10). Catalysed by geranylgeranyl diphosphate synthase, type I: A176_006087; geranylgeranyl diphosphate synthase, type II: A176_001358, A176_002254.

Name of this pathway: Metabolic pathways - Pseudomyxococcus hansupus
KEGG pathway mym01100
